blankName (saracardoso/Metabolic_Models): Glycosphingolipid metabolism
Organism: Homo sapiens
21 reactions and 78 genes.

- glucosylceramide pool + H2O => ceramide pool + glucose in the lysosome. MAR00787 (EC 3.2.1.45), encoded by GBA1 or SAPCD1. KEGG R01498; MetaNetX MNXR124672. Closed in the default model.
- dehydroepiandrosterone sulfate + H2O => dehydroepiandrosterone + H+ + sulfate in the cytosol. MAR00794 (EC 3.1.6.2), encoded by STS. KEGG R03404; MetaNetX MNXR104605.
- H2O + SM pool => ceramide pool + H+ + phosphocholine in the lysosome. MAR00797 (EC 3.1.4.12), encoded by SMPD3 or SMPD2 or SMPD4 or SMPD1 or ENPP7. KEGG R02541; MetaNetX MNXR124675. Closed in the default model.
- globoside + H2O => globotriaosylceramide + N-acetylgalactosamine in the lysosome. MAR00808 (EC 3.2.1.52), encoded by HEXB or HEXD or HEXA. KEGG R05963; MetaNetX MNXR124158.
- globotriaosylceramide + H2O => galactose + LacCer pool in the lysosome. MAR00804 (EC 3.2.1.52), encoded by HEXB or HEXD or HEXA. KEGG R05961; MetaNetX MNXR108717, MNXR124159.
- GM1 + H2O => galactose + GM2 in the lysosome. MAR00832 (EC 3.2.1.23), encoded by LCT and GLB1L and GLB1 and TMPPE. KEGG R06010; MetaNetX MNXR124157. Closed in the default model.
- GM2 + GM2A => GM2A-GM2 in the lysosome. MAR00835, encoded by GM2A.
- GM2A-GM2 + H2O => GM2A + GM3 + N-acetylgalactosamine in the lysosome. MAR00836 (EC 3.2.1.52), encoded by HEXB or HEXD or HEXA.
- GM3 + H2O => LacCer pool + N-acetylneuraminate in the lysosome. MAR00826 (EC 3.2.1.18), encoded by NEU2 or NEU3 or NEU4 or NEU1. KEGG R05999; MetaNetX MNXR124673.
- H2O + psychosine => galactose + sphingosine in the lysosome. MAR00914 (EC 3.2.1.46), encoded by GALC. PMID 8281145. MetaNetX MNXR103720.
- ceramide pool + UDP-galactose => D-galactosyl-N-acylsphingosine + H+ + UDP in the cytosol. MAR00919 (EC 2.4.1.45), encoded by UGT8. PMID 9125199, 423891, 423891, 423891, 9125199, 9125199. KEGG R01500; MetaNetX MNXR103717.
- D-galactosyl-N-acylsphingosine + UDP-galactose => digalactosylceramide + H+ + UDP in the cytosol. MAR00924 (EC 2.4.1.-), encoded by GLT8D1 or B4GALT7 or PIGV or PIGB or POMGNT1 or B4GALT1 or UGGT2 or GALNTL5 or GALNT7 or B4GALT2 or A4GNT or B4GALT6 or PIGZ or GLT8D2 or B4GALT4 or GCNT7 or STT3A or UGGT1 or B4GALNT3 or PIGM or OGT or GBGT1 or B3GNT7 or B4GALT5 or B4GALT3 or B3GALT2 or B3GALNT2 or POGLUT1 or STT3B or B4GALNT2 or MGAT5B or B3GNT2 or B3GALT1 or FUT9 or POFUT3 or QTGAL or B3GNT4 or B3GNT5 or B3GNT8 or B3GNT3 or FUT7 or B4GALNT4 or B3GALT5 or B3GLCT or ALG1L1P or FUT4 or POFUT4 or B3GNT6 or GLT6D1 or MGAT4D or B3GNT9 or ALG1L2. PMID 7930586, 7930586, 7930586. KEGG R04016; MetaNetX MNXR96196.
- ceramide pool + UDP-galactose => D-galactosyl-N-acylsphingosine + H+ + UDP in the Golgi apparatus. MAR00920 (EC 2.4.1.45), encoded by UGT8. PMID 9125199, 423891, 423891, 423891, 9125199, 9125199. KEGG R01500; MetaNetX MNXR103717. Closed in the default model.
- D-galactosyl-N-acylsphingosine + UDP-galactose => digalactosylceramide + H+ + UDP in the Golgi apparatus. MAR00925 (EC 2.4.1.-), encoded by GLT8D1 or B4GALT7 or PIGV or PIGB or POMGNT1 or B4GALT1 or UGGT2 or GALNTL5 or GALNT7 or B4GALT2 or A4GNT or B4GALT6 or PIGZ or GLT8D2 or B4GALT4 or GCNT7 or STT3A or UGGT1 or B4GALNT3 or PIGM or OGT or GBGT1 or B3GNT7 or B4GALT5 or B4GALT3 or B3GALT2 or B3GALNT2 or POGLUT1 or STT3B or B4GALNT2 or MGAT5B or B3GNT2 or B3GALT1 or FUT9 or POFUT3 or QTGAL or B3GNT4 or B3GNT5 or B3GNT8 or B3GNT3 or FUT7 or B4GALNT4 or B3GALT5 or B3GLCT or ALG1L1P or FUT4 or POFUT4 or B3GNT6 or GLT6D1 or MGAT4D or B3GNT9 or ALG1L2. PMID 7930586, 7930586, 7930586. KEGG R04016; MetaNetX MNXR96195. Closed in the default model.
- ceramide pool + UDP-galactose => D-galactosyl-N-acylsphingosine + H+ + UDP in the endoplasmic reticulum. MAR00921 (EC 2.4.1.45), encoded by UGT8. PMID 9125199, 423891, 423891, 423891, 9125199, 9125199. KEGG R01500; MetaNetX MNXR103717. Closed in the default model.
- glucosylceramide pool + UDP-galactose => H+ + LacCer pool + UDP in the cytosol. MAR00926 (EC 2.4.1.-), encoded by GLT8D1 or B4GALT7 or PIGV or PIGB or POMGNT1 or B4GALT1 or UGGT2 or GALNTL5 or GALNT7 or B4GALT2 or A4GNT or B4GALT6 or PIGZ or GLT8D2 or B4GALT4 or GCNT7 or STT3A or UGGT1 or B4GALNT3 or PIGM or OGT or GBGT1 or B3GNT7 or B4GALT5 or B4GALT3 or B3GALT2 or B3GALNT2 or POGLUT1 or STT3B or B4GALNT2 or MGAT5B or B3GNT2 or B3GALT1 or FUT9 or POFUT3 or QTGAL or B3GNT4 or B3GNT5 or B3GNT8 or B3GNT3 or FUT7 or B4GALNT4 or B3GALT5 or B3GLCT or ALG1L1P or FUT4 or POFUT4 or B3GNT6 or GLT6D1 or MGAT4D or B3GNT9 or ALG1L2. PMID 11172001, 11172001, 11172001. KEGG R03354; MetaNetX MNXR103718. Closed in the default model.
- UDP-galactose + ceramide pool => H+ + UDP + D-galactosyl-N-acylsphingosine in the extracellular. N-Acylsphingosine Galactosyltransferase (EC 2.4.1.47), no gene assigned. PMID 423891, 9125199. MetaNetX MNXR103717. Closed in the default model.
- UDP-galactose + ceramide pool => H+ + UDP + D-galactosyl-N-acylsphingosine in the nucleus. N-Acylsphingosine Galactosyltransferase (EC 2.4.1.47), no gene assigned. PMID 423891, 9125199. MetaNetX MNXR103717. Closed in the default model.
- H2O + sulfatide => D-galactosyl-N-acylsphingosine + H+ + sulfate in the lysosome. MAR00790 (EC 3.1.6.8), encoded by ARSD or ARSA or ARSL. KEGG R04856; MetaNetX MNXR109169. Closed in the default model.
- D-galactosyl-N-acylsphingosine + PAPS => H+ + PAP + sulfatide in the lysosome. MAR00792 (EC 2.8.2.11), encoded by GAL3ST1. KEGG R04017; MetaNetX MNXR108594. Closed in the default model.
- D-galactosyl-N-acylsphingosine + H2O => ceramide pool + glucose in the lysosome. MAR00793 (EC 3.2.1.46), encoded by GALC. MetaNetX MNXR124677.

Genes: GBA1, SAPCD1, ARSD, ARSA, ARSL, GAL3ST1, GALC, STS, SMPD3, SMPD2, SMPD4, SMPD1, ENPP7, HEXB, HEXD, HEXA, NEU2, NEU3, NEU4, NEU1, LCT, GLB1L, GLB1, TMPPE, GM2A, UGT8, GLT8D1, B4GALT7, PIGV, PIGB, POMGNT1, B4GALT1, UGGT2, GALNTL5, GALNT7, B4GALT2, A4GNT, B4GALT6, PIGZ, GLT8D2, B4GALT4, GCNT7, STT3A, UGGT1, B4GALNT3, PIGM, OGT, GBGT1, B3GNT7, B4GALT5, B4GALT3, B3GALT2, B3GALNT2, POGLUT1, STT3B, B4GALNT2, MGAT5B, B3GNT2, B3GALT1, FUT9, POFUT3, QTGAL, B3GNT4, B3GNT5, B3GNT8, B3GNT3, FUT7, B4GALNT4, B3GALT5, B3GLCT, ALG1L1P, FUT4, POFUT4, B3GNT6, GLT6D1, MGAT4D, B3GNT9, ALG1L2